AGORA 1.03 Eubacterium biforme DSM 3989: genome-scale metabolic model of Eubacterium biforme DSM 3989
AGORA reconstructs the metabolism of human gut microbes semi-automatically (Magnusdottir et al. 2017, PMID 27893703).

The model has 843 reactions, 829 metabolites and 543 genes. Metabolites by compartment: cytosol 724, extracellular space 105.

Subsystems (reactions, genes):
- Exchange/demand reaction: 112, 113
- Glycerophospholipid metabolism: 108, 12
- Transport, extracellular: 106, 93
- Nucleotide interconversion: 59, 26
- Fatty acid synthesis: 48, 4
- Cell wall biosynthesis: 44, 23
- Glycolysis/gluconeogenesis: 29, 24
- Peptide metabolism: 18, 5
- NAD metabolism: 16, 12
- Pyrimidine synthesis: 15, 18
- Terpenoid backbone biosynthesis: 13, 9
- Pyruvate metabolism: 12, 19
- Methionine and cysteine metabolism: 12, 10
- Vitamin B2 metabolism: 12, 10
- Histidine metabolism: 12, 13
- Pentose phosphate pathway: 12, 19
- Purine catabolism: 11, 7
- Purine synthesis: 11, 10
- Glycine, serine, alanine, and threonine metabolism: 11, 12
- Phenylalanine metabolism: 11, 11
- Folate metabolism: 9, 5
- Valine, leucine, and isoleucine metabolism: 8, 5
- Pyrimidine catabolism: 8, 5
- Butanoate metabolism: 7, 3
- Citric acid cycle: 7, 5
- CoA synthesis: 7, 4
- Aminosugar metabolism: 7, 14
- Thiamine metabolism: 7, 9
- Alanine and aspartate metabolism: 7, 13
- Starch and sucrose metabolism: 7, 4
- Galactose metabolism: 6, 8
- Fatty acid oxidation: 6, 2
- Glutamate metabolism: 6, 8
- Arginine and proline metabolism: 6, 10
- Vitamin B6 metabolism: 5, 3
- Glutathione metabolism: 4, 6
- Lysine metabolism: 4, 2
- Bile acid metabolism: 4, 1
- Glyoxylate and dicarboxylate metabolism: 4, 3
- Tyrosine metabolism: 4, 2
- Pentose and glucuronate interconversions: 3, 3
- beta-Alanine metabolism: 3, 1
- Nucleotide salvage pathway: 3, 3
- Reactions with no subsystem: 3, 15
- Cholesterol metabolism: 3, 2
- Fructose and mannose metabolism: 3, 5
- Lipopolysaccharide biosynthesis: 3, 4
- Propanoate metabolism: 3, 7
- Methane metabolism: 2, 2
- Tryptophan metabolism: 2, 3
- Nucleotide sugar metabolism: 2, 2
- Ubiquinone and other terpenoid-quinone biosynthesis: 2, 2
- Unassigned: 2, 2
- Tropane, piperidine and pyridine alkaloid biosynthesis: 1, 0
- Nitrogen metabolism: 1, 0
- Benzoate degradation: 1, 1
- Heme synthesis: 1, 1
- Urea cycle: 1, 0
- tRNA Charging: 1, 1
- Miscellaneous: 1, 0
- Chloroalkane and chloroalkene degradation: 1, 0
- Oxidative phosphorylation: 1, 1
- Others: 1, 0
- Selenoamino acid metabolism: 1, 1
- Naphthalene degradation: 1, 1
- ROS detoxification: 1, 1
- Sulfur metabolism: 1, 1

Biomass reaction biomass525: 0.0078094 acyl carrier protein + 0.092476 Peptidoglycan polymer (n subunits) + 0.50006 L-alanine + 0.0078094 S-Adenosyl-L-methionine + 0.28827 L-argininium(1+) + 0.23468 L-asparagine + 0.23468 L-aspartate(1-) + 40.1701 ATP + 0.0078094 calcium(2+) + 0.0078094 Chloride + 0.0078094 Coenzyme A + 0.0078094 Co2+ + 0.12988 CTP + 0.0078094 Cu2+ + 0.08898 L-cysteine + 0.011747 dATP + 0.011747 dCTP + 0.011747 dGTP + DNA replication + 0.011747 dTTP + 0.0078094 Flavin adenine dinucleotide oxidized + 0.0078094 Fe2+ + 0.0078094 Fe3+ + 0.25601 L-glutamine + 0.25601 L-glutamate(1-) + 0.5958 Glycine + 0.2091 GTP + 34.7965 Water + 0.092623 L-histidine + 0.28255 L-isoleucine + 0.0078094 potassium + 0.43866 L-leucine + 0.33355 L-lysinium(1+) + 0.14934 L-methionine + 0.0078094 magnesium + 0.0078094 Mn2+ + 0.0078094 Nicotinamide adenine dinucleotide + 0.0078094 Nicotinamide adenine dinucleotide phosphate + 0.18056 L-phenylalanine + 0.21543 L-proline + Protein biosynthesis + 0.0078094 Pyridoxal 5-phosphate + 0.0078094 Riboflavin + RNA transcription + 0.2097 L-serine + 0.0078094 sulfate + 0.24665 L-threonine + 0.055157 L-tryptophan + 0.13425 L-tyrosine + 0.092476 Undecaprenyl diphosphate + 0.14027 UTP + 0.4116 L-valine + 0.0078094 Zinc => 0.092476 Peptidoglycan polymer (n-1 subunits) + 40 ADP + 0.0078094 apoprotein + Produced biomass + 40 proton + 39.9922 hydrogenphosphate + 0.6024 Diphosphate